model_Cauris2020 (icakin/Candidas): Biosynthesis of amino acids
Organism: an organism or community that the file does not name
122 reactions and 115 genes.

reaction | equation | compartment | EC | gene rule | PMID
R00658__cyto: 2-Phospho-D-glycerate <=> Phosphoenolpyruvate + H2O | C00631_2-Phospho-D-glycerate <=> C00074_Phosphoenolpyruvate + C00001 | cytoplasmic | 4.2.1.11 | XP_085453107.1 | -
R01466__cyto: O-Phospho-L-homoserine + H2O => L-Threonine + Orthophosphate | C01102_O-Phospho-L-homoserine + C00001 => C00188_L-Threonine + C00009_Orthophosphate | cytoplasmic | 4.2.3.1 | XP_085451280.1 | -
R03460__cyto: Phosphoenolpyruvate + Shikimate 3-phosphate <=> Orthophosphate + 5-O-(1-Carboxyvinyl)-3-phosphoshikimate | C00074_Phosphoenolpyruvate + C03175_Shikimate 3-phosphate <=> C00009_Orthophosphate + C01269_5-O-(1-Carboxyvinyl)-3-phosphoshikimate | cytoplasmic | 2.5.1.19 | XP_085452194.1 | -
R01061__cyto: D-Glyceraldehyde 3-phosphate + Orthophosphate + NAD+ <=> 3-Phospho-D-glyceroyl phosphate + NADH + H+ | C00118_D-Glyceraldehyde 3-phosphate + C00003_NAD+ + C00009_Orthophosphate <=> C00004_NADH + C00080_H+ + C00236_3-Phospho-D-glyceroyl phosphate | cytoplasmic | 1.2.1.59, 1.2.1.12 | XP_085452549.1 or XP_085454991.1 | -
R00994__cyto: 2-Oxobutanoate + CO2 + NADH + H+ <=> D-erythro-3-Methylmalate + NAD+ | C00004_NADH + C00080_H+ + C00109_2-Oxobutanoate + C00011 <=> C00003_NAD+ + C06032_D-erythro-3-Methylmalate | cytoplasmic | 1.1.1.85 | XP_085453063.1 | -
R00715__cyto: N6-(L-1,3-Dicarboxypropyl)-L-lysine + NAD+ + H2O <=> L-Lysine + 2-Oxoglutarate + NADH + H+ | C00003_NAD+ + C00449_N6-(L-1,3-Dicarboxypropyl)-L-lysine + C00001 <=> C00026_2-Oxoglutarate + C00004_NADH + C00080_H+ + C00047_L-Lysine | cytoplasmic | 1.5.1.7 | XP_085454892.1 | -
R01513__cyto: 3-Phospho-D-glycerate + NAD+ <=> 3-Phosphonooxypyruvate + NADH + H+ | C00003_NAD+ + C00197_3-Phospho-D-glycerate <=> C03232_3-Phosphonooxypyruvate + C00004_NADH + C00080_H+ | cytoplasmic | 1.1.1.95 | XP_085453149.1 | -
R10052__cyto: (2R,3S)-3-Isopropylmalate + NAD+ <=> 4-Methyl-2-oxopentanoate + CO2 + NADH + H+ | C04411_(2R,3S)-3-Isopropylmalate + C00003_NAD+ <=> C00233_4-Methyl-2-oxopentanoate + C00004_NADH + C00080_H+ + C00011 | cytoplasmic | 1.1.1.85 | XP_085453063.1 | -
R01248__cyto: L-Proline + NAD+ <=> (S)-1-Pyrroline-5-carboxylate + NADH + H+ | C00148_L-Proline + C00003_NAD+ <=> C00004_NADH + C00080_H+ + C03912_(S)-1-Pyrroline-5-carboxylate | cytoplasmic | 1.5.1.2 | XP_085455185.1 | -
R01934__cyto: Homoisocitrate + NAD+ <=> 2-Oxoadipate + CO2 + NADH + H+ | C05662_Homoisocitrate + C00003_NAD+ <=> C00004_NADH + C00322_2-Oxoadipate + C00080_H+ + C00011 | cytoplasmic | 1.1.1.87, 1.1.1.286 | XP_085453569.1 | -
R01158__cyto: L-Histidinol + 2 NAD+ + H2O <=> L-Histidine + 2 NADH + 2 H+ | C00860_L-Histidinol + 2 C00003_NAD+ + C00001 <=> 2 C00004_NADH + 2 C00080_H+ + C00135_L-Histidine | cytoplasmic | 1.1.1.23 | XP_085455142.1 | -
R02413__cyto: Shikimate + NADP+ <=> 3-Dehydroshikimate + NADPH + H+ | C00493_Shikimate + C00006_NADP+ <=> C00005_NADPH + C00080_H+ + C02637_3-Dehydroshikimate | cytoplasmic | 1.1.1.25, 1.1.1.282 | XP_085452194.1 | -
R03313__cyto: L-Glutamate 5-semialdehyde + Orthophosphate + NADP+ => L-Glutamyl 5-phosphate + NADPH + H+ | C00005_NADPH + C00080_H+ + C03287_L-Glutamyl 5-phosphate => C01165_L-Glutamate 5-semialdehyde + C00009_Orthophosphate + C00006_NADP+ | cytoplasmic | 1.2.1.41 | XP_085451346.1 | -
R01775__cyto: L-Homoserine + NADP+ <=> L-Aspartate 4-semialdehyde + NADPH + H+ | C00263_L-Homoserine + C00006_NADP+ <=> C00005_NADPH + C00441_L-Aspartate 4-semialdehyde + C00080_H+ | cytoplasmic | 1.1.1.3 | XP_085454179.1 or XP_085454552.1 or XP_085454953.1 or XP_085454977.1 | -
R00114__cyto: 2 L-Glutamate + NADP+ <=> L-Glutamine + 2-Oxoglutarate + NADPH + H+ | 2 C00025_L-Glutamate + C00006_NADP+ <=> C00005_NADPH + C00026_2-Oxoglutarate + C00064_L-Glutamine + C00080_H+ | cytoplasmic | 1.4.1.13 | XP_085453432.1 | -
R02315__cyto: N6-(L-1,3-Dicarboxypropyl)-L-lysine + NADP+ + H2O <=> L-Glutamate + L-2-Aminoadipate 6-semialdehyde + NADPH + H+ | C00006_NADP+ + C00449_N6-(L-1,3-Dicarboxypropyl)-L-lysine + C00001 <=> C04076_L-2-Aminoadipate 6-semialdehyde + C00005_NADPH + C00080_H+ + C00025_L-Glutamate | cytoplasmic | 1.5.1.10 | XP_085450477.1 | -
R02291__cyto: NADPH + H+ + 4-Phospho-L-aspartate => Orthophosphate + NADP+ + L-Aspartate 4-semialdehyde | C00005_NADPH + C00080_H+ + C03082_4-Phospho-L-aspartate => C00441_L-Aspartate 4-semialdehyde + C00009_Orthophosphate + C00006_NADP+ | cytoplasmic | 1.2.1.11 | XP_085455315.1 | -
R00267__cyto: Isocitrate + NADP+ <=> 2-Oxoglutarate + CO2 + NADPH + H+ | C00006_NADP+ + C00311_Isocitrate <=> C00005_NADPH + C00026_2-Oxoglutarate + C00080_H+ + C00011 | cytoplasmic | 1.1.1.42 | XP_085453788.1 or XP_085454865.1 | -
R03443__cyto: NADPH + N-Acetyl-L-glutamate 5-phosphate + H+ => Orthophosphate + NADP+ + N-Acetyl-L-glutamate 5-semialdehyde | C00005_NADPH + C04133_N-Acetyl-L-glutamate 5-phosphate + C00080_H+ => C00009_Orthophosphate + C00006_NADP+ + C01250_N-Acetyl-L-glutamate 5-semialdehyde | cytoplasmic | 1.2.1.38 | XP_085450407.1 | -
R02283__cyto: N-Acetylornithine + 2-Oxoglutarate <=> N-Acetyl-L-glutamate 5-semialdehyde + L-Glutamate | C00437_N-Acetylornithine + C00026_2-Oxoglutarate <=> C00025_L-Glutamate + C01250_N-Acetyl-L-glutamate 5-semialdehyde | cytoplasmic | 2.6.1.11 | XP_085451781.1 | -
R00239__cyto: ATP + L-Glutamate => ADP + L-Glutamyl 5-phosphate | C00002_ATP + C00025_L-Glutamate => C00008_ADP + C03287_L-Glutamyl 5-phosphate | cytoplasmic | 2.7.2.11 | XP_085450704.1 | -
R01512__cyto: ATP + 3-Phospho-D-glycerate <=> ADP + 3-Phospho-D-glyceroyl phosphate | C00002_ATP + C00197_3-Phospho-D-glycerate <=> C00008_ADP + C00236_3-Phospho-D-glyceroyl phosphate | cytoplasmic | 2.7.2.3 | XP_085454186.1 | -
R01771__cyto: ATP + L-Homoserine <=> ADP + O-Phospho-L-homoserine | C00263_L-Homoserine + C00002_ATP <=> C01102_O-Phospho-L-homoserine + C00008_ADP | cytoplasmic | 2.7.1.39 | XP_085452762.1 | -
R00200__cyto: ADP + Phosphoenolpyruvate => ATP + Pyruvate | C00008_ADP + C00074_Phosphoenolpyruvate => C00002_ATP + C00022_Pyruvate | cytoplasmic | 2.7.1.40 | XP_085455301.1 | -
R00177__cyto: ATP + H2O + L-Methionine => Orthophosphate + Diphosphate + S-Adenosyl-L-methionine | C00002_ATP + C00001 + C00073_L-Methionine => C00009_Orthophosphate + C00019_S-Adenosyl-L-methionine + C00013_Diphosphate | cytoplasmic | 2.5.1.6 | XP_085452782.1 | -
R04779__cyto: ATP + beta-D-Fructose 6-phosphate => ADP + beta-D-Fructose 1,6-bisphosphate | C00002_ATP + C05345_beta-D-Fructose 6-phosphate => C05378_beta-D-Fructose 1,6-bisphosphate + C00008_ADP | cytoplasmic | 2.7.1.11 | XP_085450877.1 or XP_085451508.1 | -
R02649__cyto: ATP + N-Acetyl-L-glutamate <=> ADP + N-Acetyl-L-glutamate 5-phosphate | C00002_ATP + C00624_N-Acetyl-L-glutamate <=> C00008_ADP + C04133_N-Acetyl-L-glutamate 5-phosphate | cytoplasmic | 2.7.2.8 | XP_085450407.1 | -
R01070__cyto: beta-D-Fructose 1,6-bisphosphate <=> Glycerone phosphate + D-Glyceraldehyde 3-phosphate | C05378_beta-D-Fructose 1,6-bisphosphate <=> C00111_Glycerone phosphate + C00118_D-Glyceraldehyde 3-phosphate | cytoplasmic | 4.1.2.13 | XP_085451810.1 | -
R01015__cyto: D-Glyceraldehyde 3-phosphate <=> Glycerone phosphate | C00118_D-Glyceraldehyde 3-phosphate <=> C00111_Glycerone phosphate | cytoplasmic | 2.4.1.205 | XP_085454201.1 | -
R01641__cyto: Sedoheptulose 7-phosphate + D-Glyceraldehyde 3-phosphate <=> D-Ribose 5-phosphate + D-Xylulose 5-phosphate | C05382_Sedoheptulose 7-phosphate + C00118_D-Glyceraldehyde 3-phosphate <=> C00231_D-Xylulose 5-phosphate + C00117_D-Ribose 5-phosphate | cytoplasmic | 2.2.1.1 | XP_085455284.1 | -
R01056__cyto: D-Ribose 5-phosphate <=> D-Ribulose 5-phosphate | C00117_D-Ribose 5-phosphate <=> C00199_D-Ribulose 5-phosphate | cytoplasmic | 5.3.1.6 | XP_085453024.1 | -
R01529__cyto: D-Ribulose 5-phosphate <=> D-Xylulose 5-phosphate | C00199_D-Ribulose 5-phosphate <=> C00231_D-Xylulose 5-phosphate | cytoplasmic | 5.1.3.1 | XP_085453704.1 | -
R01830__cyto: beta-D-Fructose 6-phosphate + D-Glyceraldehyde 3-phosphate <=> D-Erythrose 4-phosphate + D-Xylulose 5-phosphate | C05345_beta-D-Fructose 6-phosphate + C00118_D-Glyceraldehyde 3-phosphate <=> C00279_D-Erythrose 4-phosphate + C00231_D-Xylulose 5-phosphate | cytoplasmic | 2.2.1.1 | XP_085455284.1 | -
R01827__cyto: Sedoheptulose 7-phosphate + D-Glyceraldehyde 3-phosphate <=> D-Erythrose 4-phosphate + beta-D-Fructose 6-phosphate | C05382_Sedoheptulose 7-phosphate + C00118_D-Glyceraldehyde 3-phosphate <=> C00279_D-Erythrose 4-phosphate + C05345_beta-D-Fructose 6-phosphate | cytoplasmic | 2.2.1.2 | XP_085451799.1 | -
R01826__cyto: Phosphoenolpyruvate + D-Erythrose 4-phosphate + H2O => 2-Dehydro-3-deoxy-D-arabino-heptonate 7-phosphate + Orthophosphate | C00074_Phosphoenolpyruvate + C00279_D-Erythrose 4-phosphate + C00001 => C04691_2-Dehydro-3-deoxy-D-arabino-heptonate 7-phosphate + C00009_Orthophosphate | cytoplasmic | 2.5.1.54 | XP_085452333.1 or XP_085455548.1 | -
R03083__cyto: 2-Dehydro-3-deoxy-D-arabino-heptonate 7-phosphate => 3-Dehydroquinate + Orthophosphate | C04691_2-Dehydro-3-deoxy-D-arabino-heptonate 7-phosphate => C00944_3-Dehydroquinate + C00009_Orthophosphate | cytoplasmic | 4.2.3.4 | XP_085452194.1 | -
R03084__cyto: 3-Dehydroquinate => 3-Dehydroshikimate + H2O | C00944_3-Dehydroquinate => C02637_3-Dehydroshikimate + C00001 | cytoplasmic | 4.2.1.10 | XP_085452194.1 or XP_085454489.1 | -
R04371__cyto: Homoisocitrate <=> (Z)-But-1-ene-1,2,4-tricarboxylate + H2O | C05662_Homoisocitrate <=> C04002_(Z)-But-1-ene-1,2,4-tricarboxylate + C00001 | cytoplasmic | 4.2.1.114, 4.2.1.36 | XP_085454083.1 | -
R00582__cyto: O-Phospho-L-serine + H2O => L-Serine + Orthophosphate | C01005_O-Phospho-L-serine + C00001 => C00065_L-Serine + C00009_Orthophosphate | cytoplasmic | 3.1.3.3 | XP_085454775.1 | -
R02722__cyto: L-Serine + Indoleglycerol phosphate => L-Tryptophan + D-Glyceraldehyde 3-phosphate + H2O | C00065_L-Serine + C03506_Indoleglycerol phosphate => C00078_L-Tryptophan + C00118_D-Glyceraldehyde 3-phosphate + C00001 | cytoplasmic | 4.2.1.20 | XP_085455034.1 | -
R04037__cyto: Phosphoribosyl-AMP + H2O <=> 5-(5-Phospho-D-ribosylaminoformimino)-1-(5-phosphoribosyl)-imidazole-4-carboxamide | C02741_Phosphoribosyl-AMP + C00001 <=> C04896_5-(5-Phospho-D-ribosylaminoformimino)-1-(5-phosphoribosyl)-imidazole-4-carboxamide | cytoplasmic | 3.5.4.19 | XP_085455142.1 | -
R04640__cyto: 5-(5-Phospho-D-ribosylaminoformimino)-1-(5-phosphoribosyl)-imidazole-4-carboxamide <=> N-(5'-Phospho-D-1'-ribulosylformimino)-5-amino-1-(5''-phospho-D-ribosyl)-4-imidazolecarboxamide | C04896_5-(5-Phospho-D-ribosylaminoformimino)-1-(5-phosphoribosyl)-imidazole-4-carboxamide <=> C04916_N-(5'-Phospho-D-1'-ribulosylformimino)-5-amino-1-(5''-phospho-D-ribosyl)-4-imidazolecarboxamide | cytoplasmic | 5.3.1.16 | - | -
R03013__cyto: L-Histidinol phosphate + H2O => L-Histidinol + Orthophosphate | C01100_L-Histidinol phosphate + C00001 => C00860_L-Histidinol + C00009_Orthophosphate | cytoplasmic | 3.1.3.15 | XP_085452263.1 | -
R01290__cyto: L-Serine + L-Homocysteine <=> L-Cystathionine + H2O | C00155_L-Homocysteine + C00065_L-Serine <=> C02291_L-Cystathionine + C00001 | cytoplasmic | 4.2.1.22 | XP_085451202.1 | -
R10147__cyto: L-Aspartate 4-semialdehyde + Pyruvate <=> (2S,4S)-4-Hydroxy-2,3,4,5-tetrahydrodipicolinate + H2O | C00441_L-Aspartate 4-semialdehyde + C00022_Pyruvate <=> C20258_(2S,4S)-4-Hydroxy-2,3,4,5-tetrahydrodipicolinate + C00001 | cytoplasmic | 4.3.3.7 | XP_085453872.1 | -
R00271__cyto: (R)-2-Hydroxybutane-1,2,4-tricarboxylate + CoA => Acetyl-CoA + H2O + 2-Oxoglutarate | C00024_Acetyl-CoA + C00026_2-Oxoglutarate + C00001 => C00010_CoA + C01251_(R)-2-Hydroxybutane-1,2,4-tricarboxylate | cytoplasmic | - | XP_085452856.1 or XP_085455391.1 | -
R03444__cyto: (R)-2-Hydroxybutane-1,2,4-tricarboxylate <=> (Z)-But-1-ene-1,2,4-tricarboxylate + H2O | C01251_(R)-2-Hydroxybutane-1,2,4-tricarboxylate <=> C04002_(Z)-But-1-ene-1,2,4-tricarboxylate + C00001 | cytoplasmic | 4.2.1.114 | XP_085454029.1 | -
R00945__cyto: 5,10-Methylenetetrahydrofolate + Glycine + H2O <=> Tetrahydrofolate + L-Serine | C00037_Glycine + C00143_5,10-Methylenetetrahydrofolate + C00001 <=> C00101_Tetrahydrofolate + C00065_L-Serine | cytoplasmic | 2.1.2.1 | XP_085451796.1 or XP_085455458.1 | -
R00220__cyto: L-Serine => Pyruvate + Ammonia | C00065_L-Serine => C00014_Ammonia + C00022_Pyruvate | cytoplasmic | 4.3.1.19 | XP_085452883.1 or XP_085454743.1 or XP_085454794.1 | -
R00253__cyto: ATP + L-Glutamate + Ammonia => ADP + Orthophosphate + L-Glutamine | C00014_Ammonia + C00002_ATP + C00025_L-Glutamate => C00008_ADP + C00064_L-Glutamine + C00009_Orthophosphate | cytoplasmic | 6.3.1.2 | XP_085451146.1 | -
R00986__cyto: Chorismate + L-Glutamine => Anthranilate + Pyruvate + L-Glutamate | C00251_Chorismate + C00064_L-Glutamine => C00108_Anthranilate + C00022_Pyruvate + C00025_L-Glutamate | cytoplasmic | 4.1.3.27 | XP_085453208.1 or XP_085455708.1 | -
R01286__cyto: L-Cystathionine + H2O <=> L-Homocysteine + Ammonia + Pyruvate | C02291_L-Cystathionine + C00001 <=> C00155_L-Homocysteine + C00014_Ammonia + C00022_Pyruvate | cytoplasmic | 4.4.1.13 | XP_085453974.1 | -
R00985__cyto: Chorismate + Ammonia => Anthranilate + Pyruvate + H2O | C00014_Ammonia + C00251_Chorismate => C00108_Anthranilate + C00022_Pyruvate + C00001 | cytoplasmic | 4.1.3.27 | XP_085453208.1 or XP_085455708.1 | -
R00551__cyto: L-Arginine + H2O <=> L-Ornithine + Urea | C00062_L-Arginine + C00001 <=> C00086_Urea + C00077_L-Ornithine | cytoplasmic | 3.5.3.1 | XP_085450861.1 | -
R01398__cyto: Carbamoyl phosphate + L-Ornithine => Orthophosphate + L-Citrulline | C00077_L-Ornithine + C00169_Carbamoyl phosphate => C00009_Orthophosphate + C00327_L-Citrulline | cytoplasmic | 2.1.3.3 | XP_085451380.1 | -
R01954__cyto: ATP + L-Citrulline + L-Aspartate => AMP + Diphosphate + N-(L-Arginino)succinate | C00049_L-Aspartate + C00002_ATP + C00327_L-Citrulline => C00020_AMP + C03406_N-(L-Arginino)succinate + C00013_Diphosphate | cytoplasmic | 6.3.4.5 | XP_085453503.1 | -
R01049__cyto: ATP + D-Ribose 5-phosphate <=> AMP + 5-Phospho-alpha-D-ribose 1-diphosphate | C00002_ATP + C00117_D-Ribose 5-phosphate <=> C00020_AMP + C00119_5-Phospho-alpha-D-ribose 1-diphosphate | cytoplasmic | 2.7.6.1 | XP_085450775.1 or XP_085452619.1 or XP_085452853.1 or XP_085454099.1 | -
R01071__cyto: 1-(5-Phospho-D-ribosyl)-ATP + Diphosphate => ATP + 5-Phospho-alpha-D-ribose 1-diphosphate | C00002_ATP + C00119_5-Phospho-alpha-D-ribose 1-diphosphate => C00013_Diphosphate + C02739_1-(5-Phospho-D-ribosyl)-ATP | cytoplasmic | 2.4.2.17 | XP_085451818.1 | -
R04035__cyto: 1-(5-Phospho-D-ribosyl)-ATP + H2O => Phosphoribosyl-AMP + Diphosphate | C02739_1-(5-Phospho-D-ribosyl)-ATP + C00001 => C02741_Phosphoribosyl-AMP + C00013_Diphosphate | cytoplasmic | 3.6.1.31 | XP_085455142.1 | -
R01073__cyto: N-(5-Phospho-D-ribosyl)anthranilate + Diphosphate => Anthranilate + 5-Phospho-alpha-D-ribose 1-diphosphate | C00108_Anthranilate + C00119_5-Phospho-alpha-D-ribose 1-diphosphate => C04302_N-(5-Phospho-D-ribosyl)anthranilate + C00013_Diphosphate | cytoplasmic | 2.4.2.18 | XP_085455450.1 | -
R03509__cyto: N-(5-Phospho-D-ribosyl)anthranilate <=> 1-(2-Carboxyphenylamino)-1-deoxy-D-ribulose 5-phosphate | C04302_N-(5-Phospho-D-ribosyl)anthranilate <=> C01302_1-(2-Carboxyphenylamino)-1-deoxy-D-ribulose 5-phosphate | cytoplasmic | 5.3.1.24 | - | -
R03508__cyto: 1-(2-Carboxyphenylamino)-1-deoxy-D-ribulose 5-phosphate => H2O + CO2 + Indoleglycerol phosphate | C01302_1-(2-Carboxyphenylamino)-1-deoxy-D-ribulose 5-phosphate => C03506_Indoleglycerol phosphate + C00001 + C00011 | cytoplasmic | 1.1.1.50 | XP_085455708.1 | -
R01001__cyto: L-Cystathionine + H2O => L-Cysteine + Ammonia + 2-Oxobutanoate | C02291_L-Cystathionine + C00001 => C00097_L-Cysteine + C00014_Ammonia + C00109_2-Oxobutanoate | cytoplasmic | 4.4.1.1 | XP_085453012.1 | -
R00483__cyto: ATP + L-Aspartate + Ammonia => AMP + Diphosphate + L-Asparagine | C00049_L-Aspartate + C00014_Ammonia + C00002_ATP => C00152_L-Asparagine + C00020_AMP + C00013_Diphosphate | cytoplasmic | 6.3.1.1, 6.3.5.4 | XP_085450528.1 or XP_085455679.1 | -
R03260__cyto: O-Succinyl-L-homoserine + L-Cysteine <=> L-Cystathionine + Succinate | C00097_L-Cysteine + C01118_O-Succinyl-L-homoserine <=> C00042_Succinate + C02291_L-Cystathionine | cytoplasmic | 2.5.1.48 | XP_085454910.1 | -
R00578__cyto: ATP + L-Aspartate + L-Glutamine + H2O => AMP + Diphosphate + L-Asparagine + L-Glutamate | C00049_L-Aspartate + C00002_ATP + C00064_L-Glutamine + C00001 => C00152_L-Asparagine + C00020_AMP + C00025_L-Glutamate + C00013_Diphosphate | cytoplasmic | 6.3.5.4 | XP_085450528.1 or XP_085455679.1 | -
R03243__cyto: L-Histidinol phosphate + 2-Oxoglutarate <=> 3-(Imidazol-4-yl)-2-oxopropyl phosphate + L-Glutamate | C00026_2-Oxoglutarate + C01100_L-Histidinol phosphate <=> C00025_L-Glutamate + C01267_3-(Imidazol-4-yl)-2-oxopropyl phosphate | cytoplasmic | 2.6.1.9 | XP_085455205.1 | -
R04173__cyto: O-Phospho-L-serine + 2-Oxoglutarate <=> 3-Phosphonooxypyruvate + L-Glutamate | C01005_O-Phospho-L-serine + C00026_2-Oxoglutarate <=> C03232_3-Phosphonooxypyruvate + C00025_L-Glutamate | cytoplasmic | 2.6.1.52 | XP_085454792.1 | -
R02282__cyto: L-Glutamate + N-Acetylornithine <=> N-Acetyl-L-glutamate + L-Ornithine | C00437_N-Acetylornithine + C00025_L-Glutamate <=> C00624_N-Acetyl-L-glutamate + C00077_L-Ornithine | cytoplasmic | 2.3.1.35 | XP_085451266.1 | -
R04558__cyto: N-(5'-Phospho-D-1'-ribulosylformimino)-5-amino-1-(5''-phospho-D-ribosyl)-4-imidazolecarboxamide + L-Glutamine => D-erythro-1-(Imidazol-4-yl)glycerol 3-phosphate + 1-(5'-Phosphoribosyl)-5-amino-4-imidazolecarboxamide + L-Glutamate | C04666_D-erythro-1-(Imidazol-4-yl)glycerol 3-phosphate + C00025_L-Glutamate + C04677_1-(5'-Phosphoribosyl)-5-amino-4-imidazolecarboxamide => C04916_N-(5'-Phospho-D-1'-ribulosylformimino)-5-amino-1-(5''-phospho-D-ribosyl)-4-imidazolecarboxamide + C00064_L-Glutamine | cytoplasmic | 4.3.2.10 | XP_085455540.1 | -
R00694__cyto: L-Phenylalanine + 2-Oxoglutarate <=> Phenylpyruvate + L-Glutamate | C00026_2-Oxoglutarate + C00079_L-Phenylalanine <=> C00166_Phenylpyruvate + C00025_L-Glutamate | cytoplasmic | 2.6.1.57, 2.6.1.5, 2.6.1.1, 2.6.1.9 | XP_085453977.1 or XP_085454906.1 or XP_085455205.1 | -
R00734__cyto: L-Tyrosine + 2-Oxoglutarate <=> 3-(4-Hydroxyphenyl)pyruvate + L-Glutamate | C00082_L-Tyrosine + C00026_2-Oxoglutarate <=> C01179_3-(4-Hydroxyphenyl)pyruvate + C00025_L-Glutamate | cytoplasmic | 2.6.1.57, 2.6.1.5, 2.6.1.1, 2.6.1.9 | XP_085453977.1 or XP_085454906.1 or XP_085455205.1 | -
R01214__cyto: 2-Oxoglutarate + L-Valine <=> L-Glutamate + 3-Methyl-2-oxobutanoic acid | C00183_L-Valine + C00026_2-Oxoglutarate <=> C00141_3-Methyl-2-oxobutanoic acid + C00025_L-Glutamate | cytoplasmic | 2.6.1.42, 2.6.1.6 | XP_085450552.1 | -
R00259__cyto: Acetyl-CoA + L-Glutamate => CoA + N-Acetyl-L-glutamate | C00024_Acetyl-CoA + C00025_L-Glutamate => C00010_CoA + C00624_N-Acetyl-L-glutamate | cytoplasmic | 2.3.1.1 | XP_085451266.1 or XP_085455547.1 | -
R01090__cyto: L-Leucine + 2-Oxoglutarate <=> 4-Methyl-2-oxopentanoate + L-Glutamate | C00123_L-Leucine + C00026_2-Oxoglutarate <=> C00233_4-Methyl-2-oxopentanoate + C00025_L-Glutamate | cytoplasmic | 2.6.1.42, 2.6.1.67, 2.6.1.6 | XP_085450552.1 | -
R01939__cyto: L-2-Aminoadipate + 2-Oxoglutarate <=> 2-Oxoadipate + L-Glutamate | C00956_L-2-Aminoadipate + C00026_2-Oxoglutarate <=> C00322_2-Oxoadipate + C00025_L-Glutamate | cytoplasmic | 2.6.1.39 | XP_085453977.1 | -
R00355__cyto: L-Aspartate + 2-Oxoglutarate <=> Oxaloacetate + L-Glutamate | C00049_L-Aspartate + C00026_2-Oxoglutarate <=> C00036_Oxaloacetate + C00025_L-Glutamate | cytoplasmic | 2.6.1.1 | - | -
R01731__cyto: Oxaloacetate + L-Arogenate <=> L-Aspartate + Prephenate | C00036_Oxaloacetate + C00826_L-Arogenate <=> C00049_L-Aspartate + C00254_Prephenate | cytoplasmic | 2.6.1.57, 2.6.1.78 | XP_085453977.1 | -
R00480__cyto: ATP + L-Aspartate => ADP + 4-Phospho-L-aspartate | C00049_L-Aspartate + C00002_ATP => C00008_ADP + C03082_4-Phospho-L-aspartate | cytoplasmic | 2.7.2.4 | XP_085454904.1 | -
R01373__cyto: Prephenate => Phenylpyruvate + H2O + CO2 | C00254_Prephenate => C00166_Phenylpyruvate + C00001 + C00011 | cytoplasmic | 4.2.1.91, 4.2.1.51 | XP_085452695.1 or XP_085454029.1 or XP_085454552.1 | -
R00351__cyto: H2O + Acetyl-CoA + Oxaloacetate => CoA + Citrate | C00024_Acetyl-CoA + C00036_Oxaloacetate + C00001 => C00158_Citrate + C00010_CoA | cytoplasmic | 2.3.3.3, 2.3.3.1 | XP_085454362.1 | -
R01086__cyto: N-(L-Arginino)succinate <=> Fumarate + L-Arginine | C03406_N-(L-Arginino)succinate <=> C00062_L-Arginine + C00122_Fumarate | cytoplasmic | 4.3.2.1 | XP_085452266.1 | -
R00226__cyto: 2 Pyruvate => CO2 + (S)-2-Acetolactate | 2 C00022_Pyruvate => C06010_(S)-2-Acetolactate + C00011 | cytoplasmic | 2.2.1.6 | XP_085451024.1 or XP_085454339.1 | -
R05071__cyto: (S)-2-Acetolactate <=> 3-Hydroxy-3-methyl-2-oxobutanoic acid | C06010_(S)-2-Acetolactate <=> C04181_3-Hydroxy-3-methyl-2-oxobutanoic acid | cytoplasmic | 5.4.99.3 | XP_085455120.1 | -
R04405__cyto: 5-Methyltetrahydropteroyltri-L-glutamate + L-Homocysteine <=> Tetrahydropteroyltri-L-glutamate + L-Methionine | C04489_5-Methyltetrahydropteroyltri-L-glutamate + C00155_L-Homocysteine <=> C04144_Tetrahydropteroyltri-L-glutamate + C00073_L-Methionine | cytoplasmic | 2.1.1.14 | XP_085453211.1 | -
R00946__cyto: 5-Methyltetrahydrofolate + L-Homocysteine <=> Tetrahydrofolate + L-Methionine | C00155_L-Homocysteine + C00440_5-Methyltetrahydrofolate <=> C00101_Tetrahydrofolate + C00073_L-Methionine | cytoplasmic | 2.1.1.13 | XP_085452032.1 or XP_085452734.1 or XP_085452745.1 or XP_085453159.1 or XP_085453181.1 or XP_085453724.1 or XP_085454129.1 or XP_085454277.1 or XP_085454330.1 or XP_085454636.1 or XP_085454643.1 or XP_085454829.1 or XP_085455431.1 | -
R02412__cyto: ATP + Shikimate => ADP + Shikimate 3-phosphate | C00002_ATP + C00493_Shikimate => C00008_ADP + C03175_Shikimate 3-phosphate | cytoplasmic | 2.7.1.71 | XP_085452194.1 | -
R11679__cyto: L-2-Aminoadipate + NADPH + H+ + ATP => L-2-Aminoadipate 6-semialdehyde + NADP+ + AMP + Diphosphate | C00956_L-2-Aminoadipate + C00005_NADPH + C00002_ATP + C00080_H+ => C04076_L-2-Aminoadipate 6-semialdehyde + C00020_AMP + C00006_NADP+ + C00013_Diphosphate | cytoplasmic | - | XP_085454956.1 | -
R01251__cyto: (S)-1-Pyrroline-5-carboxylate + NADPH + H+ => L-Proline + NADP+ | C00005_NADPH + C00080_H+ + C03912_(S)-1-Pyrroline-5-carboxylate => C00148_L-Proline + C00006_NADP+ | cytoplasmic | 1.5.1.2 | XP_085455185.1 | -
R03314__cyto: L-Glutamate 5-semialdehyde => (S)-1-Pyrroline-5-carboxylate + H2O | C01165_L-Glutamate 5-semialdehyde => C03912_(S)-1-Pyrroline-5-carboxylate + C00001 | cytoplasmic | - | - | -
R00709__cyto: Isocitrate + NAD+ => 2-Oxoglutarate + CO2 + NADH + H+ | C00003_NAD+ + C00311_Isocitrate => C00026_2-Oxoglutarate + C00004_NADH + C00080_H+ + C00011 | cytoplasmic | 1.1.1.286, 1.1.1.41 | XP_085450798.1 or XP_085454476.1 | -
R01714__cyto: 5-O-(1-Carboxyvinyl)-3-phosphoshikimate => Chorismate + Orthophosphate | C01269_5-O-(1-Carboxyvinyl)-3-phosphoshikimate => C00251_Chorismate + C00009_Orthophosphate | cytoplasmic | 4.2.3.5 | XP_085453288.1 | -
R01715__cyto: Chorismate => Prephenate | C00251_Chorismate => C00254_Prephenate | cytoplasmic | 5.4.99.5 | XP_085455506.1 | -
R00751__cyto: L-Threonine => Glycine + Acetaldehyde | C00188_L-Threonine => C00037_Glycine + C00084_Acetaldehyde | cytoplasmic | 4.1.2.48, 4.1.2.5 | XP_085451356.1 or XP_085452121.1 | -
R00996__cyto: L-Threonine => 2-Oxobutanoate + Ammonia | C00188_L-Threonine => C00014_Ammonia + C00109_2-Oxobutanoate | cytoplasmic | 4.3.1.19 | XP_085452883.1 or XP_085454743.1 or XP_085454794.1 | -
R00220__pero: L-Serine => Pyruvate + Ammonia | C00065_L-Serine => C00014_Ammonia + C00022_Pyruvate | peroxisome | 4.3.1.17 | XP_085452883.1 or XP_085454743.1 or XP_085454794.1 | -
R00351__pero: H2O + Acetyl-CoA + Oxaloacetate => CoA + Citrate | C00036_Oxaloacetate + C00001 + C00024_Acetyl-CoA => C00010_CoA + C00158_Citrate | peroxisome | 2.3.3.3, 2.3.3.1 | XP_085454362.1 | -
R10170__cyto: (2R,3S)-3-Isopropylmalate <=> alpha-Isopropylmalate | C04411_(2R,3S)-3-Isopropylmalate <=> C02504_alpha-Isopropylmalate | cytoplasmic | 4.2.1.33 | XP_085451363.1 | -
R00897__cyto: O-Acetyl-L-serine + Hydrogen sulfide => L-Cysteine + Acetate | C00283_Hydrogen sulfide + C00979_O-Acetyl-L-serine => C00097_L-Cysteine + C00033_Acetate | cytoplasmic | 2.5.1.65, 2.5.1.47 | XP_085451991.1 or XP_085455189.1 | -
R07274__cyto: O-Phospho-L-serine + Hydrogen sulfide => L-Cysteine + Orthophosphate | C00283_Hydrogen sulfide + C01005_O-Phospho-L-serine => C00097_L-Cysteine + C00009_Orthophosphate | cytoplasmic | 2.5.1.65, 2.5.1.47 | XP_085451991.1 | -
R05068__mito: (R)-2,3-Dihydroxy-3-methylpentanoate + NADP+ <=> (R)-3-Hydroxy-3-methyl-2-oxopentanoate + NADPH + H+ | C06007_(R)-2,3-Dihydroxy-3-methylpentanoate + C00006_NADP+ <=> C00005_NADPH + C14463_(R)-3-Hydroxy-3-methyl-2-oxopentanoate + C00080_H+ | mitochondria | - | XP_085455120.1 | -
R04440__mito: (R)-2,3-Dihydroxy-3-methylbutanoate + NADP+ <=> 3-Hydroxy-3-methyl-2-oxobutanoic acid + NADPH + H+ | C04272_(R)-2,3-Dihydroxy-3-methylbutanoate + C00006_NADP+ <=> C00005_NADPH + C00080_H+ + C04181_3-Hydroxy-3-methyl-2-oxobutanoic acid | mitochondria | - | XP_085455120.1 | -
R00267__mito: Isocitrate + NADP+ <=> 2-Oxoglutarate + CO2 + NADPH + H+ | C00311_Isocitrate + C00006_NADP+ <=> C00005_NADPH + C00011 + C00080_H+ + C00026_2-Oxoglutarate | mitochondria | 1.1.1.42 | XP_085453788.1 or XP_085454865.1 | -
R08648__mito: Pyruvate + 2-Oxobutanoate <=> (S)-2-Aceto-2-hydroxybutanoate + CO2 | C00109_2-Oxobutanoate + C00022_Pyruvate <=> C00011 + C06006_(S)-2-Aceto-2-hydroxybutanoate | mitochondria | 2.2.1.6 | XP_085451024.1 or XP_085454339.1 | -
R05069__mito: (S)-2-Aceto-2-hydroxybutanoate <=> (R)-3-Hydroxy-3-methyl-2-oxopentanoate | C06006_(S)-2-Aceto-2-hydroxybutanoate <=> C14463_(R)-3-Hydroxy-3-methyl-2-oxopentanoate | mitochondria | 1.1.1.86 | XP_085455120.1 | -
R02199__mito: L-Isoleucine + 2-Oxoglutarate <=> (S)-3-Methyl-2-oxopentanoic acid + L-Glutamate | C00407_L-Isoleucine + C00026_2-Oxoglutarate <=> C00671_(S)-3-Methyl-2-oxopentanoic acid + C00025_L-Glutamate | mitochondria | 2.6.1.42 | XP_085450552.1 | -
R04558__mito: N-(5'-Phospho-D-1'-ribulosylformimino)-5-amino-1-(5''-phospho-D-ribosyl)-4-imidazolecarboxamide + L-Glutamine => D-erythro-1-(Imidazol-4-yl)glycerol 3-phosphate + 1-(5'-Phosphoribosyl)-5-amino-4-imidazolecarboxamide + L-Glutamate | C04666_D-erythro-1-(Imidazol-4-yl)glycerol 3-phosphate + C00025_L-Glutamate + C04677_1-(5'-Phosphoribosyl)-5-amino-4-imidazolecarboxamide => C04916_N-(5'-Phospho-D-1'-ribulosylformimino)-5-amino-1-(5''-phospho-D-ribosyl)-4-imidazolecarboxamide + C00064_L-Glutamine | mitochondria | 4.3.2.10 | XP_085455540.1 | -
R01214__mito: 2-Oxoglutarate + L-Valine <=> L-Glutamate + 3-Methyl-2-oxobutanoic acid | C00026_2-Oxoglutarate + C00183_L-Valine <=> C00025_L-Glutamate + C00141_3-Methyl-2-oxobutanoic acid | mitochondria | 2.6.1.6, 2.6.1.42 | XP_085450552.1 | -
R00258__mito: L-Alanine + 2-Oxoglutarate <=> Pyruvate + L-Glutamate | C00041_L-Alanine + C00026_2-Oxoglutarate <=> C00025_L-Glutamate + C00022_Pyruvate | mitochondria | 2.6.1.2 | XP_085454040.1 | -
R00344__mito: ATP + Pyruvate + H+ + HCO3- <=> Orthophosphate + ADP + Oxaloacetate | C00002_ATP + C00080_H+ + C00288_HCO3- + C00022_Pyruvate <=> C00008_ADP + C00009_Orthophosphate + C00036_Oxaloacetate | mitochondria | 6.4.1.1 | XP_085451772.1 | -
R00351__mito: H2O + Acetyl-CoA + Oxaloacetate => CoA + Citrate | C00001 + C00036_Oxaloacetate + C00024_Acetyl-CoA => C00158_Citrate + C00010_CoA | mitochondria | 2.3.3.16, 2.3.3.3, 2.3.3.1 | XP_085454362.1 | -
R01324__mito: Citrate => Isocitrate | C00158_Citrate => C00311_Isocitrate | mitochondria | 4.2.1.3 | XP_085452695.1 or XP_085454029.1 or XP_085454552.1 | -
R00709__mito: Isocitrate + NAD+ => 2-Oxoglutarate + CO2 + NADH + H+ | C00003_NAD+ + C00311_Isocitrate => C00011 + C00080_H+ + C00026_2-Oxoglutarate + C00004_NADH | mitochondria | 1.1.1.41 | XP_085450798.1 or XP_085454476.1 | -
R00355__mito: L-Aspartate + 2-Oxoglutarate <=> Oxaloacetate + L-Glutamate | C00049_L-Aspartate + C00026_2-Oxoglutarate <=> C00025_L-Glutamate + C00036_Oxaloacetate | mitochondria | 2.6.1.1 | - | -
R01213__mito: Acetyl-CoA + 3-Methyl-2-oxobutanoic acid + H2O => alpha-Isopropylmalate + CoA | C00001 + C00141_3-Methyl-2-oxobutanoic acid + C00024_Acetyl-CoA => C02504_alpha-Isopropylmalate + C00010_CoA | mitochondria | 2.3.3.13 | XP_085452598.1 | -
R01518__cyto: 2-Phospho-D-glycerate <=> 3-Phospho-D-glycerate | C00631_2-Phospho-D-glycerate <=> C00197_3-Phospho-D-glycerate | cytoplasmic | 5.4.2.12, 5.4.2.11 | XP_085450940.1 or XP_085455054.1 | -
R00996__mito: L-Threonine => 2-Oxobutanoate + Ammonia | C00188_L-Threonine => C00109_2-Oxobutanoate + C00014_Ammonia | mitochondria | 4.3.1.19 | XP_085452883.1 or XP_085454743.1 or XP_085454794.1 | -
R05070__mito: (R)-2,3-Dihydroxy-3-methylpentanoate => (S)-3-Methyl-2-oxopentanoic acid + H2O | C06007_(R)-2,3-Dihydroxy-3-methylpentanoate => C00671_(S)-3-Methyl-2-oxopentanoic acid + C00001 | mitochondria | 4.2.1.9 | XP_085452854.1 | -
R00945__mito: 5,10-Methylenetetrahydrofolate + Glycine + H2O <=> Tetrahydrofolate + L-Serine | C00037_Glycine + C00001 + C00143_5,10-Methylenetetrahydrofolate <=> C00065_L-Serine + C00101_Tetrahydrofolate | mitochondria | 2.1.2.1 | XP_085451796.1 or XP_085455458.1 | -
R00220__mito: L-Serine => Pyruvate + Ammonia | C00065_L-Serine => C00022_Pyruvate + C00014_Ammonia | mitochondria | 4.3.1.19 | XP_085452883.1 or XP_085454743.1 or XP_085454794.1 | -
R03457__cyto: D-erythro-1-(Imidazol-4-yl)glycerol 3-phosphate => 3-(Imidazol-4-yl)-2-oxopropyl phosphate + H2O | C04666_D-erythro-1-(Imidazol-4-yl)glycerol 3-phosphate => C01267_3-(Imidazol-4-yl)-2-oxopropyl phosphate + C00001 | cytoplasmic | 4.2.1.19 | XP_085452695.1 or XP_085454029.1 or XP_085454552.1 | -
R04441__cyto: (R)-2,3-Dihydroxy-3-methylbutanoate => H2O + 3-Methyl-2-oxobutanoic acid | C04272_(R)-2,3-Dihydroxy-3-methylbutanoate => C00141_3-Methyl-2-oxobutanoic acid + C00001 | cytoplasmic | 4.2.1.9 | XP_085452854.1 | -